Biosynthesis of ansamycins in Chlamydia trachomatis serovar E (strain Sweden2)
Subsystem of Path2Models BMID000000142544, a genome-scale metabolic model of Chlamydia trachomatis serovar E (strain Sweden2). It holds 1 reaction and 1 gene.
The model assigns no subsystems; reactions are grouped by the KEGG pathway of their KEGG reaction, so a group may be only a fragment of its pathway. Arrows are two-way because the pipeline did not curate directions.

1. sedoheptulose-7-phosphate:D-glyceraldehyde-3-phosphate glycolaldehydetransferase (MNXR60191_i), EC 2.2.1.-, 2.2.1.1
   sedoheptulose 7-phosphate(2-) + 1-deoxy-1-imino-D-erythrose 4-phosphate ⇌ 3-amino-3-deoxy-D-fructose 6-phosphate + D-ribose 5-phosphate  (intracellular)
   Genes: SW2_7621